Nicotinate and nicotinamide metabolism in an organism or community that the file does not name
Subsystem of iGD1575 (diCenzo-GC/Tn-Core), a genome-scale metabolic model of an organism or community that the file does not name. It holds 14 reactions and 16 genes.
The model file names no subsystems; reactions are grouped by the subsystem or pathway that their identifiers have in BiGG, VMH, KEGG or MetaCyc, so a group may be only a fragment of its pathway.

- O2 + L-Aspartate -> H+ + H2O2 + Iminoaspartate in the cytosol. L-aspartate oxidase (EC 1.4.3.16), encoded by smc02599.
- Glycerone-phosphate + Iminoaspartate -> H+ + 2 H2O + Phosphate + Quinolinate in the cytosol. quinolinate synthase (EC 2.5.1.72), encoded by smc02601.
- 2 H+ + Quinolinate + PRPP -> CO2 + PPi + Nicotinate ribonucleotide in the cytosol. Nicotinate-nucleotide:pyrophosphate phosphoribosyltransferase (EC 2.4.2.19), encoded by smc02598.
- ATP + Nicotinate ribonucleotide <-> PPi + Deamido-NAD in the cytosol. ATP:nicotinamide-nucleotide adenylyltransferase (EC 2.7.7.1, 2.7.7.18), encoded by smc03778.
- ATP + NH3 + Deamido-NAD -> NAD + PPi + AMP in the cytosol. Deamino-NAD+:ammonia ligase (AMP-forming) (EC 6.3.1.5, 6.3.5.1), encoded by smb20649 or smc00161.
- ATP + H2O + L-Glutamine + Deamido-NAD -> NAD + PPi + L-Glutamate + AMP in the cytosol. Deamido-NAD+:L-glutamine amido-ligase (AMP-forming) (EC 6.3.5.1), encoded by smc00161.
- H2O + Nicotinate ribonucleotide -> H+ + Phosphate + Nicotinate D-ribonucleoside in the cytosol. Nicotinate D-ribonucleotide phosphohydrolase (EC 3.1.3.5), encoded by smc04018.
- Phosphate + Nicotinate D-ribonucleoside <-> Niacin + Ribose 1-phosphate in the cytosol. Nicotinate D-ribonucleoside:orthophosphate ribosyltransferase (EC 2.4.2.1), encoded by smc00850 or smc04123.
- PPi + Nicotinate ribonucleotide <-> H+ + Niacin + PRPP in the cytosol. Nicotinate D-ribonucleotide:pyrophosphate phosphoribosyltransferase (EC 2.4.2.11), encoded by smc02276.
- Phosphate + N-Ribosylnicotinamide <-> Ribose 1-phosphate + Nicotinamide in the cytosol. N-Ribosylnicotinamide:orthophosphate ribosyltransferase (EC 2.4.2.1), encoded by smc00850 or smc04123.
- H2O + Nicotinamide -> NH3 + Niacin in the cytosol. Nicotinamide amidohydrolase (EC 3.5.1.19, 3.5.1.4), encoded by smc02275.
- H2O + Nicotinamide ribonucleotide -> H+ + Phosphate + N-Ribosylnicotinamide in the cytosol. Nicotinamide ribonucleotide phosphohydrolase (EC 3.1.3.5), encoded by smc04018.
- NAD + NADPH <-> NADH + NADP in the cytosol. NADPH:NAD+ oxidoreductase (B-specific) (EC 1.6.1.1, 1.6.1.2, 1.6.1.3), encoded by (smc03950 or smc03939) or smc03938 or smc00300.
- ATP + NAD <-> ADP + NADP in the cytosol. ATP:NAD+ 2'-phosphotransferase (EC 2.7.1.23), encoded by smc01331.

Genes: smc02601, smc03778, smc02275, smb20649, smc00161, smc02599, smc04018, smc00850, smc04123, smc02276, smc03950, smc03939, smc03938, smc00300, smc02598, smc01331